One subsystem of Lactobacillus salivarius strain KLW008 (Tjmoutinho/Lactobacillus), a genome-scale metabolic model of Ligilactobacillus salivarius: 8 reactions and 13 genes.
The model file names no subsystems; reactions are grouped by the subsystem or pathway that their identifiers have in BiGG, VMH, KEGG or MetaCyc, so a group may be only a fragment of its pathway.

1. (R)-Lactate:ferricytochrome-c 2-oxidoreductase, EC 1.1.2.4
   2 Cytochrome c3+ + D-Lactate ⇌ Pyruvate + 2 H+ + 2 Cytochrome c2+  (cytosol)
   Genes: 1624__SBML_DOTbSBML_DOT__peg_._1294 or 1624__SBML_DOTbSBML_DOT__peg_._1975

2. Pyruvate:oxygen 2-oxidoreductase (phosphorylating), EC 1.2.3.3
   O2 + Phosphate + Pyruvate + H+ → CO2 + H2O2 + Acetylphosphate  (cytosol)
   Genes: 1624__SBML_DOTbSBML_DOT__peg_._2049 or 1624__SBML_DOTbSBML_DOT__peg_._431 or 1624__SBML_DOTbSBML_DOT__peg_._432

3. Acetyl phosphate phosphohydrolase, EC 3.6.1.7
   H2O + Acetylphosphate → Phosphate + Acetate + H+  (cytosol)
   Genes: 1624__SBML_DOTbSBML_DOT__peg_._942

4. (R)-Lactate:NAD+ oxidoreductase, EC 1.1.1.28
   NAD + D-Lactate ⇌ NADH + Pyruvate + H+  (cytosol)
   Genes: (1624__SBML_DOTbSBML_DOT__peg_._1294 or 1624__SBML_DOTbSBML_DOT__peg_._1975) or (1624__SBML_DOTbSBML_DOT__peg_._1294 or 1624__SBML_DOTbSBML_DOT__peg_._1975)

5. (S)-Lactate:ferricytochrome-c 2-oxidoreductase, EC 1.1.2.3
   2 Cytochrome c3+ + L-Lactate ⇌ Pyruvate + 2 H+ + 2 Cytochrome c2+  (cytosol)
   Genes: 1624__SBML_DOTbSBML_DOT__peg_._1259 or 1624__SBML_DOTbSBML_DOT__peg_._1569 or 1624__SBML_DOTbSBML_DOT__peg_._84

6. Acetyl-CoA:formate C-acetyltransferase, EC 2.3.1.54
   Acetyl-CoA + Formate ⇌ CoA + Pyruvate  (cytosol)
   Genes: 1624__SBML_DOTbSBML_DOT__peg_._1409 or 1624__SBML_DOTbSBML_DOT__peg_._1408

7. oxaloacetate carboxy-lyase (pyruvate-forming), EC 1.1.1.38, 1.1.1.40, 4.1.1.112
   Oxaloacetate + H+ → CO2 + Pyruvate  (cytosol)
   Genes: 1624__SBML_DOTbSBML_DOT__peg_._1604

8. (S)-malate:NAD+ oxidoreductase (decarboxylating), EC 1.1.1.38, 1.1.1.39
   NAD + L-Malate → NADH + CO2 + Pyruvate  (cytosol)
   Genes: 1624__SBML_DOTbSBML_DOT__peg_._24

Subsystem: Pyruvate metabolism